One subsystem of ecoli1 (iGEM-IISERP/Dry-Lab-2021), a genome-scale metabolic model of Escherichia coli str. K-12 substr. MG1655: 150 reactions and 99 genes.

1. Nucleoside diphosphatase  GDP, EC 3.6.1.42, 3.6.1.5, 3.6.1.6
   GDP + H2O -> H+ + Phosphate + GMP  (cytosol)
   Genes: nudJ [b1134] or yibQ [b3614]

2. 5'-nucleotidase (GMP), EC 3.1.3.5
   GMP + H2O -> Phosphate + Guanosine  (cytosol)
   Genes: umpG [b2744] or yrfG [b3399] or yfdR [b2361] or umpH [b0675]

3. Purine-nucleoside phosphorylase (Guanosine), EC 2.4.2.1, 2.4.2.15
   Phosphate + Guanosine <-> Alpha-D-Ribose 1-phosphate + Guanine  (cytosol)
   Genes: xapA [b2407] or deoD [b4384]

4. Guanine deaminase, EC 3.5.4.3
   H+ + Guanine + H2O -> Xanthine + Ammonium  (cytosol)
   Genes: guaD [b2883]

5. Xanthine phosphoribosyltransferase, EC 2.4.2.22, 2.4.2.8
   Xanthine + 5-Phospho-alpha-D-ribose 1-diphosphate -> Diphosphate + Xanthosine 5'-phosphate  (cytosol)
   Genes: gpt [b0238]

6. 5'-nucleotidase (XMP), EC 3.1.3.5
   Xanthosine 5'-phosphate + H2O -> Xanthosine + Phosphate  (cytosol)
   Genes: umpG [b2744]

7. Purine-nucleoside phosphorylase (Xanthosine), EC 2.4.2.-, 2.4.2.1
   Xanthosine + Phosphate <-> Xanthine + Alpha-D-Ribose 1-phosphate  (cytosol)
   Genes: xapA [b2407]

8. Pyrimidine-nucleoside phosphorylase (uracil), EC 2.4.2.2, 2.4.2.3
   Phosphate + Uridine <-> Alpha-D-Ribose 1-phosphate + Uracil  (cytosol)
   Genes: udp [b3831]

9. Purine-nucleoside phosphorylase (Adenosine), EC 2.4.2.1
   Phosphate + Adenosine <-> Alpha-D-Ribose 1-phosphate + Adenine  (cytosol)
   Genes: deoD [b4384]

10. Purine-nucleoside phosphorylase (Deoxyadenosine), EC 2.4.2.1
   Phosphate + Deoxyadenosine <-> 2-Deoxy-D-ribose 1-phosphate + Adenine  (cytosol)
   Genes: deoD [b4384]

11. Deoxyuridine phosphorylase, EC 2.4.2.1, 2.4.2.2, 2.4.2.3
   Deoxyuridine + Phosphate <-> 2-Deoxy-D-ribose 1-phosphate + Uracil  (cytosol)
   Genes: deoA [b4382] or deoD [b4384]

12. Thymidine phosphorylase, EC 2.4.2.2, 2.4.2.4
   Phosphate + Thymidine <-> 2-Deoxy-D-ribose 1-phosphate + Thymine  (cytosol)
   Genes: deoA [b4382]

13. Purine-nucleoside phosphorylase (Deoxyinosine), EC 2.4.2.1, 2.4.2.4
   Phosphate + Deoxyinosine <-> 2-Deoxy-D-ribose 1-phosphate + Hypoxanthine  (cytosol)
   Genes: deoD [b4384] or xapA [b2407]

14. Purine-nucleoside phosphorylase (Deoxyguanosine), EC 2.4.2.1, 2.4.2.4
   Phosphate + Deoxyguanosine <-> 2-Deoxy-D-ribose 1-phosphate + Guanine  (cytosol)
   Genes: xapA [b2407] or deoD [b4384]

15. Guanine phosphoribosyltransferase, EC 2.4.2.22, 2.4.2.7, 2.4.2.8
   Guanine + 5-Phospho-alpha-D-ribose 1-diphosphate -> Diphosphate + GMP  (cytosol)
   Genes: hpt [b0125] or gpt [b0238]

16. Guanylate kinase (GMP:ATP), EC 2.7.4.8
   ATP + GMP <-> ADP + GDP  (cytosol)
   Genes: gmk [b3648]

17. Hypoxanthine phosphoribosyltransferase (Hypoxanthine), EC 2.4.2.8
   5-Phospho-alpha-D-ribose 1-diphosphate + Hypoxanthine -> IMP + Diphosphate  (cytosol)
   Genes: gpt [b0238] or hpt [b0125]

18. 5'-nucleotidase (IMP), EC 3.1.3.5, 3.1.3.99
   IMP + H2O -> Phosphate + Inosine  (cytosol)
   Genes: umpG [b2744] or yrfG [b3399]

19. Purine-nucleoside phosphorylase (Inosine), EC 2.4.2.1, 2.4.2.15
   Phosphate + Inosine <-> Alpha-D-Ribose 1-phosphate + Hypoxanthine  (cytosol)
   Genes: xapA [b2407] or deoD [b4384]

20. Hypoxanthine dehydrogenase, EC 1.17.1.4
   Nicotinamide adenine dinucleotide + H2O + Hypoxanthine -> H+ + Xanthine + Nicotinamide adenine dinucleotide - reduced  (cytosol)
   Genes: xdhA [b2866] and xdhB [b2867] and xdhC [b2868]

21. Xanthine dehydrogenase, EC 1.17.1.4
   Xanthine + Nicotinamide adenine dinucleotide + H2O -> H+ + Nicotinamide adenine dinucleotide - reduced + Urate  (cytosol)
   Genes: xdhA [b2866] and xdhB [b2867] and xdhC [b2868]

22. Insosine kinase, EC 2.7.1.73
   ATP + Inosine -> H+ + IMP + ADP  (cytosol)
   Genes: gsk [b0477]

23. Inosine hydrolase, EC 3.2.2.1, 3.2.2.2, 3.2.2.8
   Inosine + H2O -> D-Ribose + Hypoxanthine  (cytosol)
   Genes: rihC [b0030]

24. Uracil phosphoribosyltransferase, EC 2.4.2.9
   Uracil + 5-Phospho-alpha-D-ribose 1-diphosphate -> UMP + Diphosphate  (cytosol)
   Genes: upp [b2498]

25. 5'-nucleotidase (UMP), EC 3.1.3.5
   UMP + H2O -> Phosphate + Uridine  (cytosol)
   Genes: umpG [b2744] or yjjG [b4374] or umpH [b0675]

26. Uridine kinase  ATPUridine, EC 2.7.1.213, 2.7.1.48
   ATP + Uridine -> H+ + UMP + ADP  (cytosol)
   Genes: udk [b2066]

27. UMP kinase, EC 2.7.4.14, 2.7.4.22, 2.7.4.4
   UMP + ATP <-> ADP + UDP  (cytosol)
   Genes: cmk [b0910] or pyrH [b0171]

28. Uridine kinase (GTP:Uridine), EC 2.7.1.48
   Uridine + GTP -> H+ + UMP + GDP  (cytosol)
   Genes: udk [b2066]

29. Dihydrouracil dehydrogenase (NAD), EC 1.3.1.1
   Nicotinamide adenine dinucleotide + 5,6-dihydrouracil <-> H+ + Uracil + Nicotinamide adenine dinucleotide - reduced  (cytosol)
   Genes: preA [b2147] and preT [b2146]

30. Pyrimidine oxygenase
   H+ + O2 + Uracil + Nicotinamide adenine dinucleotide - reduced -> Ureidoacrylate peracid + Nicotinamide adenine dinucleotide  (cytosol)
   Genes: rutF [b1007] and rutA [b1012]

31. Peroxyureidoacrylate hydrolase, EC 3.5.1.110
   Ureidoacrylate peracid + H2O -> H+ + Carbamate + Peroxyaminoacrylate  (cytosol)
   Genes: rutB [b1011]

32. Carbamate deaminase, EC 3.5.1.110, 4.2.1.104
   2 H+ + Carbamate -> Ammonium + CO2  (cytosol)
   Genes: none (spontaneous)

33. Peroxyaminoacrylate reductase
   Nicotinamide adenine dinucleotide - reduced + Peroxyaminoacrylate -> Nicotinamide adenine dinucleotide + H2O + 3-Aminoacrylate  (cytosol)
   Genes: rutC [b1010]

34. 3-aminoacrylate hydrolase, EC 3.5.1.-
   H+ + H2O + 3-Aminoacrylate -> Ammonium + Malonate semialdehyde  (cytosol)
   Genes: rutD [b1009]

35. Malonic semialdehyde reductase, EC 1.1.1.-, 1.1.1.298
   H+ + Malonate semialdehyde + Nicotinamide adenine dinucleotide phosphate - reduced -> Nicotinamide adenine dinucleotide phosphate + 3-Hydroxypropanoate  (cytosol)
   Genes: rutE [b1008] or ydfG [b1539]

36. Adenine phosphoribosyltransferase, EC 2.4.2.7, 2.4.2.8
   5-Phospho-alpha-D-ribose 1-diphosphate + Adenine -> Diphosphate + AMP  (cytosol)
   Genes: apt [b0469]

37. Adenine deaminase, EC 3.5.4.2
   H+ + H2O + Adenine -> Ammonium + Hypoxanthine  (cytosol)
   Genes: adeD [b3665]

38. Xanthosine hydrolase, EC 3.2.2.1
   Xanthosine + H2O -> D-Ribose + Xanthine  (cytosol)
   Genes: rihC [b0030]

39. Guanosine kinase, EC 2.7.1.73
   ATP + Guanosine -> H+ + ADP + GMP  (cytosol)
   Genes: gsk [b0477]

40. Nucleoside diphosphatase  UDP, EC 3.1.3.2, 3.6.1.5, 3.6.1.6
   H2O + UDP -> H+ + UMP + Phosphate  (cytosol)
   Genes: yibQ [b3614]

41. Nucleoside triphosphate pyrophosphorylase (gtp), EC 3.6.1.-, 3.6.1.8, 3.6.1.9
   H2O + GTP -> H+ + Diphosphate + GMP  (cytosol)
   Genes: mutT [b0099] or mazG [b2781]

42. Nucleoside triphosphate tripolyhydrolase
   H2O + GTP -> Inorganic triphosphate + Guanosine  (cytosol)
   Genes: dgt [b0160]

43. Ribonucleoside-diphosphate reductase (ADP), EC 1.17.4.1
   ADP + Reduced thioredoxin -> DADP + Oxidized thioredoxin + H2O  (cytosol)
   Genes: (trxC [b2582] and (nrdA [b2234] and nrdB [b2235])) or (trxA [b3781] and (nrdA [b2234] and nrdB [b2235]))

44. Nucleoside-diphosphate kinase (ATP:dADP), EC 2.7.4.6
   DADP + ATP <-> ADP + DATP  (cytosol)
   Genes: adk [b0474] or ndk [b2518]

45. DATP amine hydrolysis (spontaneous)
   H+ + DATP + H2O -> Ammonium + DITP(4-)  (cytosol)
   Genes: none (spontaneous)

46. Nucleoside triphosphate pyrophosphorylase (ditp), EC 3.6.1.-, 3.6.1.66
   DITP(4-) + H2O -> H+ + DIMP C10H12N4O7P + Diphosphate  (cytosol)
   Genes: rdgB [b2954]

47. 5'-nucleotidase (dIMP)
   DIMP C10H12N4O7P + H2O -> Phosphate + Deoxyinosine  (cytosol)
   Genes: umpG [b2744] or yfbR [b2291] or yrfG [b3399] or yfdR [b2361]

48. Nucleoside-triphosphatase (dITP)
   DITP(4-) + H2O -> H+ + Phosphate + DIDP; 2'-deoxyinosine-5'-diphosphate(3-)  (cytosol)
   Genes: yjjX [b4394]

49. Nucleoside triphosphate pyrophosphorylase (datp), EC 3.6.1.19, 3.6.1.9
   DATP + H2O -> H+ + Diphosphate + DAMP  (cytosol)
   Genes: nudB [b1865] or mazG [b2781]

50. 5'-nucleotidase (dAMP), EC 3.1.3.5, 3.1.3.89
   H2O + DAMP -> Phosphate + Deoxyadenosine  (cytosol)
   Genes: umpG [b2744] or yfbR [b2291] or yfdR [b2361]

51. Deoxyadenosine deaminase, EC 3.5.4.4
   H+ + Deoxyadenosine + H2O -> Ammonium + Deoxyinosine  (cytosol)
   Genes: add [b1623]

52. Deoxyadenylate kinase, EC 2.7.4.11, 2.7.4.13, 2.7.4.3
   ATP + DAMP <-> DADP + ADP  (cytosol)
   Genes: adk [b0474]

53. Ribonucleoside-diphosphate reductase (UDP), EC 1.17.4.1
   Reduced thioredoxin + UDP -> DUDP + Oxidized thioredoxin + H2O  (cytosol)
   Genes: (trxA [b3781] and (nrdA [b2234] and nrdB [b2235])) or ((nrdA [b2234] and nrdB [b2235]) and trxC [b2582])

54. Nucleoside-diphosphate kinase (ATP:dUDP), EC 2.7.4.6
   DUDP + ATP <-> DUTP + ADP  (cytosol)
   Genes: adk [b0474] or ndk [b2518]

55. DUTP diphosphatase, EC 3.6.1.-, 3.6.1.23, 3.6.1.9
   DUTP + H2O -> H+ + Diphosphate + DUMP  (cytosol)
   Genes: dut [b3640] or nudI [b2251]

56. Thymidylate synthase, EC 2.1.1.45
   5,10-Methylenetetrahydrofolate + DUMP -> DTMP + 7,8-Dihydrofolate  (cytosol)
   Genes: thyA [b2827]

57. 5'-nucleotidase (dTMP), EC 3.1.3.35, 3.1.3.5, 3.1.3.89
   DTMP + H2O -> Phosphate + Thymidine  (cytosol)
   Genes: umpG [b2744] or yjjG [b4374] or yfbR [b2291] or yfdR [b2361]

58. Thymidine kinase (ATP:thymidine), EC 2.7.1.145, 2.7.1.21
   Thymidine + ATP -> H+ + ADP + DTMP  (cytosol)
   Genes: tdk [b1238]

59. DTMP kinase, EC 2.7.4.12, 2.7.4.13, 2.7.4.9
   ATP + DTMP <-> ADP + DTDP  (cytosol)
   Genes: tmk [b1098]

60. Nucleoside-diphosphate kinase (ATP:dTDP), EC 2.7.4.6
   ATP + DTDP <-> ADP + DTTP  (cytosol)
   Genes: adk [b0474] or ndk [b2518]

61. Nucleoside triphosphate pyrophosphorylase (dttp), EC 3.6.1.19, 3.6.1.9
   DTTP + H2O -> H+ + DTMP + Diphosphate  (cytosol)
   Genes: mazG [b2781] or nudI [b2251] or yhdE [b3248]

62. RE2954
   Phosphoenolpyruvate + H+ + DTDP -> DTTP + Pyruvate  (cytosol)
   Genes: pykA [b1854]

63. 5'-nucleotidase (dUMP), EC 3.1.3.5, 3.1.3.89
   H2O + DUMP -> Deoxyuridine + Phosphate  (cytosol)
   Genes: umpG [b2744] or yjjG [b4374] or yfbR [b2291] or yfdR [b2361]

64. Deoxyuridine kinase (ATP:Deoxyuridine), EC 2.7.1.145, 2.7.1.21
   Deoxyuridine + ATP -> H+ + ADP + DUMP  (cytosol)
   Genes: tdk [b1238]

65. 5'-nucleotidase (CMP), EC 3.1.3.5, 3.1.3.91
   H2O + CMP -> Cytidine + Phosphate  (cytosol)
   Genes: umpG [b2744] or umpH [b0675]

66. Cytidine kinase (GTP), EC 2.7.1.213, 2.7.1.48
   Cytidine + GTP -> H+ + GDP + CMP  (cytosol)
   Genes: udk [b2066]

67. ATP:cytidine 5'-phosphotransferase, EC 2.7.1.213, 2.7.1.48
   Cytidine + ATP -> H+ + ADP + CMP  (cytosol)
   Genes: udk [b2066]

68. Cytidine deaminase, EC 3.5.4.5
   H+ + Cytidine + H2O -> Ammonium + Uridine  (cytosol)
   Genes: cdd [b2143]

69. CMP nucleosidase, EC 3.2.2.10
   H2O + CMP -> Alpha-D-Ribose 5-phosphate + Cytosine  (cytosol)

70. Cytosine deaminase, EC 3.5.4.1
   H+ + H2O + Cytosine -> Ammonium + Uracil  (cytosol)
   Genes: codA [b0337]

71. 5'-nucleotidase (AMP), EC 3.1.3.5
   H2O + AMP -> Phosphate + Adenosine  (cytosol)
   Genes: umpG [b2744] or yfdR [b2361] or yrfG [b3399] or umpH [b0675]

72. Adenosine deaminase, EC 3.5.4.4
   H+ + Adenosine + H2O -> Ammonium + Inosine  (cytosol)
   Genes: add [b1623]

73. Adenosine kinase, EC 2.7.1.20, 2.7.1.74
   ATP + Adenosine -> H+ + ADP + AMP  (cytosol)
   Genes: adk [b0474]

74. Adenylate kinase, EC 2.7.4.3
   ATP + AMP <-> 2 ADP  (cytosol)
   Genes: adk [b0474]

75. Nucleoside-diphosphate kinase (ATP:UDP), EC 2.7.4.6
   ATP + UDP <-> ADP + UTP  (cytosol)
   Genes: adk [b0474] or ndk [b2518]

76. Nucleoside triphosphate pyrophosphorylase (utp), EC 3.6.1.8, 3.6.1.9
   UTP + H2O -> H+ + UMP + Diphosphate  (cytosol)
   Genes: mazG [b2781] or yhdE [b3248]

77. Ribonucleoside-triphosphate reductase (UTP) (flavodoxin)
   2 Flavodoxin reduced + 2 H+ + UTP -> DUTP + H2O + 2 Flavodoxin semi oxidized  (cytosol)
   Genes: (fpr [b3924] and fldA [b0684] and nrdD [b4238] and nrdG [b4237]) or (fpr [b3924] and fldB [b2895] and nrdD [b4238] and nrdG [b4237]) or (fldA [b0684] and nrdD [b4238]) or (fldB [b2895] and nrdD [b4238])

78. Nucleoside-diphosphate kinase (ATP:GDP), EC 2.7.4.6
   ATP + GDP <-> ADP + GTP  (cytosol)
   Genes: adk [b0474] or ndk [b2518]

79. ADPribose diphosphatase, EC 3.6.1.13
   ADPribose + H2O -> Alpha-D-Ribose 5-phosphate + 2 H+ + AMP  (cytosol)
   Genes: nudE [b3397] or nudF [b3034]

80. AMP nucleosidase, EC 3.2.2.4
   H2O + AMP -> Alpha-D-Ribose 5-phosphate + Adenine  (cytosol)
   Genes: amn [b1982]

81. Nucleoside triphosphate pyrophosphorylase (atp), EC 3.6.1.8, 3.6.1.9
   ATP + H2O -> H+ + Diphosphate + AMP  (cytosol)
   Genes: mazG [b2781] or ycaO [b0905]

82. Nicotinate-nucleotide adenylyltransferase, EC 2.7.7.1, 2.7.7.18
   H+ + ATP + Nicotinate D-ribonucleotide <-> Diphosphate + Deamino-NAD+  (cytosol)
   Genes: nadD [b0639]

83. Ap5A hydrolase, EC 3.6.1.61
   H2O + P1,P5-Bis(5'-adenosyl) pentaphosphate -> 2 H+ + ADP + ATP  (cytosol)
   Genes: apaH [b0049]

84. Adenylate cyclase, EC 4.6.1.1
   ATP -> Diphosphate + CAMP  (cytosol)
   Genes: cyaA [b3806]

85. 3',5'-cyclic-nucleotide phosphodiesterase, EC 3.1.4.17, 3.1.4.53
   H2O + CAMP -> H+ + AMP  (cytosol)
   Genes: dosP [b1489] or cpdA [b3032]

86. Nucleoside-triphosphatase (GTP), EC 3.6.1.15, 3.6.1.5, 3.6.5.1
   H2O + GTP -> H+ + Phosphate + GDP  (cytosol)
   Genes: rsgA [b4161] or yjiA [b4352] or hypB [b2727] or argK [b2918] or yeiR [b2173] or selB [b3590] or hflX [b4173]

87. Adentylate kinase (GTP), EC 2.7.4.10, 2.7.4.4
   GTP + AMP <-> ADP + GDP  (cytosol)
   Genes: adk [b0474]

88. Gp4G hydrolase
   P1,P4-Bis(5'-guanosyl) tetraphosphate + H2O -> 2 H+ + 2 GDP  (cytosol)
   Genes: apaH [b0049]

89. Nucleoside-triphosphatase (GTP) (periplasm), EC 3.6.1.15, 3.6.1.5, 3.6.5.1
   H2O + GTP -> H+ + GDP + Phosphate  (periplasm)
   Genes: appA [b0980]

90. Cytidylate kinase (CMP), EC 2.7.4.14, 2.7.4.25
   ATP + CMP <-> ADP + CDP  (cytosol)
   Genes: cmk [b0910]

91. CDP phosphohydrolase, EC 3.6.1.5, 3.6.1.6
   H2O + CDP -> H+ + Phosphate + CMP  (cytosol)
   Genes: yibQ [b3614]

92. Ribonucleoside-diphosphate reductase (CDP), EC 1.17.4.1
   Reduced thioredoxin + CDP -> Oxidized thioredoxin + H2O + DCDP  (cytosol)
   Genes: (trxA [b3781] and (nrdA [b2234] and nrdB [b2235])) or (trxC [b2582] and (nrdA [b2234] and nrdB [b2235]))

93. Nucleoside-diphosphate kinase (ATP:dCDP), EC 2.7.4.6
   ATP + DCDP <-> ADP + DCTP  (cytosol)
   Genes: adk [b0474] or ndk [b2518]

94. Nucleoside triphosphate pyrophosphorylase (dctp), EC 3.6.1.12, 3.6.1.65, 3.6.1.9
   DCTP + H2O -> H+ + Diphosphate + DCMP  (cytosol)
   Genes: nudI [b2251] or mazG [b2781] or nudG [b1759]

95. Cytidylate kinase (dCMP), EC 2.7.4.13, 2.7.4.14, 2.7.4.25
   ATP + DCMP <-> ADP + DCDP  (cytosol)
   Genes: cmk [b0910]

96. 5'-nucleotidase (dCMP), EC 3.1.3.5, 3.1.3.89
   DCMP + H2O -> Phosphate + Deoxycytidine  (cytosol)
   Genes: umpG [b2744] or yfbR [b2291] or yfdR [b2361]

97. Deoxycytidine deaminase, EC 3.5.4.5
   H+ + Deoxycytidine + H2O -> Deoxyuridine + Ammonium  (cytosol)
   Genes: cdd [b2143]

98. DCTP deaminase, EC 3.5.4.13
   H+ + DCTP + H2O -> DUTP + Ammonium  (cytosol)
   Genes: dcd [b2065]

99. Nucleoside-diphosphate kinase (ATP:CDP), EC 2.7.4.6
   ATP + CDP <-> CTP + ADP  (cytosol)
   Genes: ndk [b2518] or adk [b0474]

100. Nucleoside triphosphate pyrophosphorylase (ctp), EC 3.6.1.65, 3.6.1.8, 3.6.1.9
   CTP + H2O -> H+ + Diphosphate + CMP  (cytosol)
   Genes: nudG [b1759] or mazG [b2781]

101. Nucleoside-triphosphatase (CTP), EC 3.6.1.15, 3.6.1.5
   CTP + H2O -> H+ + Phosphate + CDP  (cytosol)
   Genes: rsgA [b4161]

102. Ribonucleoside-diphosphate reductase (CDP) (glutaredoxin)
   Glutaredoxin (reduced) + CDP -> H2O + DCDP + Glutaredoxin (oxidized)  (cytosol)
   Genes: (grxA [b0849] and (nrdE [b2675] and nrdF [b2676])) or ((nrdE [b2675] and nrdF [b2676]) and grxC [b3610]) or ((nrdE [b2675] and nrdF [b2676]) and grxB [b1064]) or ((nrdE [b2675] and nrdF [b2676]) and grxD [b1654])

103. Pyruvate kinase(4), EC 2.7.1.40
   Phosphoenolpyruvate + H+ + CDP -> CTP + Pyruvate  (cytosol)
   Genes: pykA [b1854]

104. Ribonucleoside-triphosphate reductase (CTP) (flavodoxin)
   2 Flavodoxin reduced + 2 H+ + CTP -> DCTP + H2O + 2 Flavodoxin semi oxidized  (cytosol)
   Genes: (fpr [b3924] and fldA [b0684] and nrdD [b4238] and nrdG [b4237]) or (fpr [b3924] and fldB [b2895] and nrdD [b4238] and nrdG [b4237]) or (fldB [b2895] and nrdD [b4238]) or (fldA [b0684] and nrdD [b4238])

105. 5'-nucleotidase (dGMP), EC 3.1.3.5, 3.1.3.89
   H2O + DGMP -> Deoxyguanosine + Phosphate  (periplasm)
   Genes: aphA [b4055] or ushA [b0480]

106. Ribonucleoside-diphosphate reductase (UDP) (glutaredoxin)
   Glutaredoxin (reduced) + UDP -> DUDP + H2O + Glutaredoxin (oxidized)  (cytosol)
   Genes: (grxA [b0849] and (nrdE [b2675] and nrdF [b2676])) or ((nrdE [b2675] and nrdF [b2676]) and grxC [b3610]) or ((nrdE [b2675] and nrdF [b2676]) and grxD [b1654]) or ((nrdE [b2675] and nrdF [b2676]) and grxB [b1064])

107. Ribonucleoside-diphosphate reductase (ADP) (glutaredoxin)
   ADP + Glutaredoxin (reduced) -> DADP + H2O + Glutaredoxin (oxidized)  (cytosol)
   Genes: ((nrdE [b2675] and nrdF [b2676]) and grxB [b1064]) or ((nrdE [b2675] and nrdF [b2676]) and grxC [b3610]) or (grxA [b0849] and (nrdE [b2675] and nrdF [b2676])) or ((nrdE [b2675] and nrdF [b2676]) and grxD [b1654])

108. Ribonucleoside-diphosphate reductase (GDP) (glutaredoxin)
   Glutaredoxin (reduced) + GDP -> DGDP + H2O + Glutaredoxin (oxidized)  (cytosol)
   Genes: (grxA [b0849] and (nrdE [b2675] and nrdF [b2676])) or ((nrdE [b2675] and nrdF [b2676]) and grxB [b1064]) or ((nrdE [b2675] and nrdF [b2676]) and grxD [b1654]) or ((nrdE [b2675] and nrdF [b2676]) and grxC [b3610])

109. Nucleoside-diphosphate kinase (ATP:dGDP), EC 2.7.4.6
   DGDP + ATP <-> ADP + DGTP  (cytosol)
   Genes: adk [b0474] or ndk [b2518]

110. Nucleoside triphosphate pyrophosphorylase (dgtp), EC 3.6.1.-, 3.6.1.19, 3.6.1.9
   H2O + DGTP -> H+ + Diphosphate + DGMP  (cytosol)
   Genes: mutT [b0099] or mazG [b2781]

111. Deoxyguanylate kinase (dGMP:ATP), EC 2.7.4.12, 2.7.4.13, 2.7.4.8
   ATP + DGMP <-> ADP + DGDP  (cytosol)
   Genes: gmk [b3648]

112. 5'-nucleotidase (dGMP), EC 3.1.3.5, 3.1.3.89
   DGMP + H2O -> Phosphate + Deoxyguanosine  (cytosol)
   Genes: umpG [b2744] or yfbR [b2291] or yrfG [b3399] or yfdR [b2361]

113. Nucleoside triphosphate tripolyhydrolase, EC 3.1.5.1
   H2O + DGTP -> Inorganic triphosphate + Deoxyguanosine  (cytosol)
   Genes: dgt [b0160]

114. Guanylate cyclase, EC 4.6.1.1, 4.6.1.2
   GTP -> Diphosphate + 3',5'-Cyclic GMP  (cytosol)

115. 3',5'-cyclic-nucleotide phosphodiesterase, EC 3.1.4.17, 3.1.4.35
   H2O + 3',5'-Cyclic GMP -> H+ + GMP  (cytosol)
   Genes: dosP [b1489]

116. 2',3'-cyclic-nucleotide phosphodiesterase (UMP) (periplasm), EC 3.1.4.16
   H2O + 2',3'-Cyclic UMP -> H+ + 3 UMP  (periplasm)
   Genes: cpdB [b4213]

117. 3'-nucleotidase (UMP) (periplasm), EC 3.1.3.6
   H2O + 3 UMP -> Uridine + Phosphate  (periplasm)
   Genes: cpdB [b4213] or phoA [b0383]

118. 2',3'-cyclic-nucleotide phosphodiesterase (CMP) (periplasm), EC 3.1.4.16
   H2O + 2',3'-Cyclic CMP -> H+ + 3 CMP  (periplasm)
   Genes: cpdB [b4213]

119. 3'-nucleotidase (CMP) (periplasm), EC 3.1.3.6
   H2O + 3 CMP -> Cytidine + Phosphate  (periplasm)
   Genes: cpdB [b4213] or phoA [b0383] or phoA [b0383]

120. 2',3'-cyclic-nucleotide phosphodiesterase (GMP) (periplasm), EC 3.1.4.16
   H2O + 2',3'-Cyclic GMP -> H+ + Guanosine 3 phosphate  (periplasm)
   Genes: cpdB [b4213]

121. 3'-nucleotidase (GMP) (periplasm), EC 3.1.3.6
   H2O + Guanosine 3 phosphate -> Guanosine + Phosphate  (periplasm)
   Genes: cpdB [b4213] or phoA [b0383]

122. ATP amine hydrolysis (spontaneous), EC 3.5.4.17, 3.5.4.18
   H+ + ATP + H2O -> Ammonium + ITP  (cytosol)
   Genes: none (spontaneous)

123. Adentylate kinase (ITP)
   ITP + AMP <-> ADP + IDP  (cytosol)
   Genes: adk [b0474]

124. Nucleoside triphosphate pyrophosphorylase (itp), EC 3.6.1.-, 3.6.1.8, 3.6.1.9
   H2O + ITP -> H+ + IMP + Diphosphate  (cytosol)
   Genes: rdgB [b2954]

125. Nucleoside-triphosphatase (ITP), EC 3.6.1, 3.6.1.5
   H2O + ITP -> H+ + Phosphate + IDP  (cytosol)
   Genes: rsgA [b4161] or yjjX [b4394]

126. GTP amine hydrolysis (spontaneous)
   H+ + H2O + GTP -> XTP + Ammonium  (cytosol)
   Genes: none (spontaneous)

127. Nucleoside triphosphate pyrophosphorylase (xtp), EC 3.6.1.-, 3.6.1.66
   XTP + H2O -> H+ + Diphosphate + Xanthosine 5'-phosphate  (cytosol)
   Genes: rdgB [b2954]

128. Nucleoside-triphosphatase (XTP), EC 3.6.1
   XTP + H2O -> H+ + Phosphate + XDP  (cytosol)
   Genes: yjjX [b4394]

129. 5'-nucleotidase (XMP), EC 3.1.3.5
   H2O + Xanthosine 5'-phosphate -> Xanthosine + Phosphate  (periplasm)
   Genes: aphA [b4055] or ushA [b0480]

130. 5'-nucleotidase (dUMP), EC 3.1.3.5, 3.1.3.89
   DUMP + H2O -> Deoxyuridine + Phosphate  (periplasm)
   Genes: ushA [b0480] or aphA [b4055]

131. 5'-nucleotidase (UMP), EC 3.1.3.5
   H2O + UMP -> Uridine + Phosphate  (periplasm)
   Genes: aphA [b4055] or ushA [b0480] or phoA [b0383]

132. 5'-nucleotidase (dCMP), EC 3.1.3.5, 3.1.3.89
   H2O + DCMP -> Deoxycytidine + Phosphate  (periplasm)
   Genes: ushA [b0480] or aphA [b4055]

133. 5'-nucleotidase (CMP), EC 3.1.3.5, 3.1.3.91
   H2O + CMP -> Cytidine + Phosphate  (periplasm)
   Genes: ushA [b0480] or aphA [b4055] or phoA [b0383]

134. 5'-nucleotidase (dTMP), EC 3.1.3.35, 3.1.3.5, 3.1.3.89
   H2O + DTMP -> Thymidine + Phosphate  (periplasm)
   Genes: aphA [b4055] or ushA [b0480]

135. 5'-nucleotidase (dAMP), EC 3.1.3.5, 3.1.3.89
   H2O + DAMP -> Phosphate + Deoxyadenosine  (periplasm)
   Genes: ushA [b0480] or aphA [b4055]

136. 5'-nucleotidase (AMP), EC 3.1.3.5
   H2O + AMP -> Adenosine + Phosphate  (periplasm)
   Genes: ushA [b0480] or aphA [b4055] or phoA [b0383]

137. 5'-nucleotidase (GMP), EC 3.1.3.5
   H2O + GMP -> Guanosine + Phosphate  (periplasm)
   Genes: ushA [b0480] or aphA [b4055] or phoA [b0383]

138. 5'-nucleotidase (dIMP) (periplasm)
   H2O + DIMP C10H12N4O7P -> Deoxyinosine + Phosphate  (periplasm)
   Genes: ushA [b0480] or aphA [b4055]

139. 2',3'-cyclic-nucleotide phosphodiesterase (AMP) (periplasm), EC 3.1.4.16
   H2O + 2',3'-Cyclic AMP -> H+ + 3 AMP  (periplasm)
   Genes: cpdB [b4213]

140. 3'-nucleotidase (AMP) (periplasm), EC 3.1.3.6
   H2O + 3 AMP -> Adenosine + Phosphate  (periplasm)
   Genes: cpdB [b4213] or phoA [b0383]

141. Ribonucleoside-diphosphate reductase (GDP), EC 1.17.4.1
   GDP + Reduced thioredoxin -> DGDP + Oxidized thioredoxin + H2O  (cytosol)
   Genes: (trxA [b3781] and (nrdA [b2234] and nrdB [b2235])) or (trxC [b2582] and (nrdA [b2234] and nrdB [b2235]))

142. 5'-nucleotidase (IMP), EC 3.1.3.5, 3.1.3.99
   H2O + IMP -> Inosine + Phosphate  (periplasm)
   Genes: ushA [b0480] or aphA [b4055]

143. Diguanylate cyclase
   2 GTP -> Cyclic diguanosine monophosphate + 2 Diphosphate  (cytosol)
   Genes: dgcM [b1341] or dgcP [b1794] or dgcZ [b1535] or dgcT [b1025] or dosC [b1490]

144. Linear diguanylate phosphodiesterase
   5-Phosphoguanylyl(3->5)guanosine + H2O -> H+ + 2 GMP  (cytosol)
   Genes: pdeR [b1285]

145. Ribonucleoside-triphosphate reductase (ATP) (flavodoxin)
   2 Flavodoxin reduced + 2 H+ + ATP -> DATP + H2O + 2 Flavodoxin semi oxidized  (cytosol)
   Genes: (fpr [b3924] and fldA [b0684] and nrdD [b4238] and nrdG [b4237]) or (fpr [b3924] and fldB [b2895] and nrdD [b4238] and nrdG [b4237]) or (fldA [b0684] and nrdD [b4238]) or (fldB [b2895] and nrdD [b4238])

146. Ribonucleoside-triphosphate reductase (GTP) (flavodoxin)
   2 Flavodoxin reduced + 2 H+ + GTP -> H2O + 2 Flavodoxin semi oxidized + DGTP  (cytosol)
   Genes: (fpr [b3924] and fldB [b2895] and nrdD [b4238] and nrdG [b4237]) or (fldB [b2895] and nrdD [b4238]) or (fpr [b3924] and fldA [b0684] and nrdD [b4238] and nrdG [b4237]) or (fldA [b0684] and nrdD [b4238])

147. Ap4A synthetase, EC 2.7.7
   H+ + 2 ATP -> Diphosphate + P1,P4-Bis(5'-adenosyl) tetraphosphate  (cytosol)
   Genes: lysU [b4129]

148. Ap4A hydrolase, EC 3.6.1.41
   H2O + P1,P4-Bis(5'-adenosyl) tetraphosphate -> 2 H+ + 2 ADP  (cytosol)
   Genes: apaH [b0049]

149. Pyruvate kinase(2), EC 2.7.1.40
   Phosphoenolpyruvate + H+ + UDP -> UTP + Pyruvate  (cytosol)
   Genes: pykA [b1854]

150. Pyruvate kinase(3), EC 2.7.1.40
   Phosphoenolpyruvate + H+ + GDP -> GTP + Pyruvate  (cytosol)
   Genes: pykA [b1854]

Subsystem: Nucleotide Salvage Pathway